One subsystem of KBase model GCF_000204135.1, a genome-scale metabolic model of Chlamydia pecorum E58: 3 reactions and 1 gene.
The model file names no subsystems; reactions are grouped by the subsystem or pathway that their identifiers have in BiGG, VMH, KEGG or MetaCyc, so a group may be only a fragment of its pathway.

- H2O + 2-Phosphoglycolate => Phosphate + Glycolate in the cytosol. 2-Phosphoglycolate phosphohydrolase (EC 3.1.3.18), encoded by G5S_RS02170.
- O2 + Glycolate => H2O2 + Glyoxalate in the cytosol. Glycolate:oxygen 2-oxidoreductase (EC 1.1.3.15), no gene assigned.
- H2O + NAD + Glycolaldehyde => NADH + 2 H+ + Glycolate in the cytosol. glycolaldehyde:NAD+ oxidoreductase (EC 1.2.1.21), no gene assigned.

Subsystem: Glyoxylate and dicarboxylate metabolism